# Degradation of flavonoids - Clostridium beijerinckii ATCC 35702
KEGG pathway cbz00946
Organism: Clostridium beijerinckii ATCC 35702 (Prokaryotes > Bacteria > Clostridia > Clostridium)
The steps and any description are KEGG's general ones. This genome's genes are matched to them by orthology.
Class: Metabolism > Biosynthesis of other secondary metabolites

[Reactions]
Luteolin <=> Eriodictyol (R13069). Catalysed by flavone/flavonol reductase: Cbs_3046, Cbs_3109.
Apigenin <=> Naringenin (R13066). Catalysed by flavone/flavonol reductase: Cbs_3046, Cbs_3109.
Daidzin => Daidzein. Daidzin + H2O <=> Daidzein + beta-D-Glucose (R13051, EC 3.2.1.21). Catalysed by beta-glucosidase: Cbs_3765, Cbs_3771, Cbs_3868, Cbs_4022, Cbs_4674, Cbs_4974; beta-glucosidase: Cbs_3814.
Genistin => Genistein. Genistin + H2O <=> Genistein + beta-D-Glucose (R13052, EC 3.2.1.21). Catalysed by beta-glucosidase: Cbs_3765, Cbs_3771, Cbs_3868, Cbs_4022, Cbs_4674, Cbs_4974; beta-glucosidase: Cbs_3814.
Isoquercitrin => Quercetin. Isoquercitrin + H2O <=> Quercetin + beta-D-Glucose (R13065, EC 3.2.1.21). Catalysed by beta-glucosidase: Cbs_3765, Cbs_3771, Cbs_3868, Cbs_4022, Cbs_4674, Cbs_4974; beta-glucosidase: Cbs_3814.
Quercetin <=> Taxifolin (R13067). Catalysed by flavone/flavonol reductase: Cbs_3046, Cbs_3109.
Naringenin 7-O-beta-D-glucoside => Naringenin. Naringenin 7-O-beta-D-glucoside + H2O <=> Naringenin + beta-D-Glucose (R13081, EC 3.2.1.21). Catalysed by beta-glucosidase: Cbs_3765, Cbs_3771, Cbs_3868, Cbs_4022, Cbs_4674, Cbs_4974; beta-glucosidase: Cbs_3814.
Kaempferol <=> Dihydrokaempferol (R13068). Catalysed by flavone/flavonol reductase: Cbs_3046, Cbs_3109.
